Pentose phosphate pathway in Firmicutes bacterium CAG:114
Subsystem of 1263001.0 (lanl/friendlyNets), a genome-scale metabolic model of Firmicutes bacterium CAG:114. It holds 6 reactions and 8 genes.
The model file names no subsystems; reactions are grouped by the subsystem or pathway that their identifiers have in BiGG, VMH, KEGG or MetaCyc, so a group may be only a fragment of its pathway.

reaction | equation | compartment | EC | gene rule | PMID
rxn00784_c0: 2-deoxy-D-ribose-5-phosphate acetaldehyde-lyase (D-glyceraldehyde-3-phosphate-forming) | deoxyribose-5-phosphate <-> Acetaldehyde + Glyceraldehyde3-phosphate | cytosol | 4.1.2.4 | CCY26909.1 | -
rxn01200_c0: Sedoheptulose-7-phosphate:D-glyceraldehyde-3-phosphate glycolaldehyde transferase | Sedoheptulose7-phosphate + Glyceraldehyde3-phosphate <-> ribose-5-phosphate + D-Xylulose5-phosphate | cytosol | 2.2.1.1 | CCY26438.1 or CCY25871.1 or CCY25870.1 or CCY26439.1 | -
rxn00777_c0: D-ribose-5-phosphate aldose-ketose-isomerase | ribose-5-phosphate <-> D-Ribulose5-phosphate | cytosol | 5.3.1.6 | CCY27780.1 | -
rxn00770_c0: ATP:D-ribose-5-phosphate diphosphotransferase | ATP + ribose-5-phosphate <-> AMP + H+ + PRPP | cytosol | 2.7.6.1 | CCY26114.1 | -
rxn01187_c0: D-Xylulose 5-phosphate D-glyceraldehyde-3-phosphate-lyase (adding phosphate; acetyl-phosphate-forming) | D-Xylulose5-phosphate + Phosphate -> H2O + Glyceraldehyde3-phosphate + Acetylphosphate | cytosol | 4.1.2.22, 4.1.2.9 | CCY25958.1 | -
rxn01116_c0: D-Ribulose-5-phosphate 3-epimerase | D-Xylulose5-phosphate -> D-Ribulose5-phosphate | cytosol | 5.1.3.1 | - | -

Genes: CCY27780.1, CCY26909.1, CCY26114.1, CCY25958.1, CCY26438.1, CCY25871.1, CCY25870.1, CCY26439.1